AGORA2 Salmonella enterica subsp enterica serovar Enteritidis str 13 1: Nucleotide interconversion
Organism: Salmonella enterica subsp enterica serovar Enteritidis str 13 1
85 reactions and 68 genes.

reaction | equation | compartment | EC | gene rule | PMID
2,3-Cyclic UMP 3-nucleotidohydrolase | 2,3-cyclic UMP(1-) + Water -> 3-UMP(2-) + proton | cytosol | 3.1.4.16 | WP_000589389.1 or SEE13_RS37280 | -
2,3-Cyclic CMP 3-nucleotidohydrolase | 2,3-Cyclic CMP + Water -> 3-cmp + proton | cytosol | 3.1.4.16 | SEE13_RS37280 or WP_000589389.1 | -
2,3-Cyclic AMP 3-nucleotidohydrolase | 2,3-Cyclic AMP + Water -> 3-AMP(2-) + proton | cytosol | 3.1.4.16 | SEE13_RS37280 or WP_000589389.1 | -
2,3-Cyclic GMP 3-nucleotidohydrolase | 2,3-Cyclic GMP + Water -> 3-GMP + proton | cytosol | 3.1.4.16 | SEE13_RS37280 or WP_000589389.1 | -
Adenylate Kinase | AMP + ATP <-> 2 ADP | cytosol | 2.7.4.3 | 696866.4.217_17.peg | -
Adentylate Kinase (GTP) | AMP + GTP <-> ADP + GDP | cytosol | 2.7.4.10, 2.7.4.4 | 696866.4.217_17.peg | -
Adenylate Cyclase | ATP -> 3,5-cyclic AMP(1-) + Diphosphate | cytosol | 4.6.1.1 | (SEE13_RS30665 or WP_000281718.1 or SEE13_RS34005) or (SEE13_RS34005 or WP_000281718.1 or SEE13_RS30665) | -
3, 5-Cyclic-Nucleotide Phosphodiesterase | 3,5-cyclic AMP(1-) + Water -> AMP + proton | cytosol | 3.1.4.17, 3.1.4.53 | SEE13_RS27310 | -
ADPribose Diphosphatase | ADPribose + Water -> AMP + 2 proton + alpha-D-Ribose 5-phosphate | cytosol | 3.6.1.13 | SEE13_RS27320 | -
AMP nucleosidase | AMP + Water -> Adenine + alpha-D-Ribose 5-phosphate | cytosol | 3.2.2.4 | WP_000428191.1 or SEE13_RS46360 | -
Purine-Nucleoside Phosphorylase (Adenosine) | Adenosine + hydrogenphosphate <-> Adenine + alpha-D-Ribose 1-phosphate | cytosol | 2.4.2.1 | SEE13_RS29460 or SEE13_RS31265 or (WP_001119748.1 or WP_000224865.1) | -
Purine-Nucleoside Phosphorylase (Xanthosine) | hydrogenphosphate + xanthosine <-> alpha-D-Ribose 1-phosphate + Xanthine | cytosol | 2.4.2.-, 2.4.2.1 | SEE13_RS29460 or SEE13_RS31265 or (WP_001119748.1 or WP_000224865.1) | -
Ap4A hydrolase | P(1),P(4)-bis(5-adenosyl) tetraphosphate(4-) + Water -> 2 ADP + 2 proton | cytosol | 3.6.1.41 | SEE13_RS44455 | -
3, 5-Bisphosphate Nucleotidase | Water + adenosine 3,5-bismonophosphate(4-) -> AMP + hydrogenphosphate | cytosol | 3.1.3.7, 3.1.3.97 | SEE13_RS37285 or WP_001241922.1 | -
3,5-Cyclic-nucleotide 5-nucleotidohydrolase | 3,5-Cyclic nucleotide + Water <-> Nucleoside 5-phosphate | cytosol | - | SEE13_RS27310 | -
ATPcytidine 5-Phosphotransferase | ATP + Cytidine -> ADP + CMP + proton | cytosol | 2.7.1.213, 2.7.1.48 | SEE13_RS28280 or WP_000132082.1 or (SEE13_RS31415 or WP_000806786.1) | -
cytidine kinase (GTP) | Cytidine + GTP -> CMP + GDP + proton | cytosol | 2.7.1.213, 2.7.1.48 | SEE13_RS28280 or WP_000132082.1 or (WP_000806786.1 or SEE13_RS31415) | -
Cytidylate Kinase (CMP) | ATP + CMP <-> ADP + CDP | cytosol | 2.7.4.14, 2.7.4.25 | SEE13_RS35215 or WP_000125007.1 | -
adenylate kinase (CTP) | AMP + CTP <-> ADP + CDP | cytosol | - | 696866.4.217_17.peg | -
Nucleoside-Diphosphate Kinase (ATP:CDP) | ATP + CDP <-> ADP + CTP | cytosol | 2.7.4.6 | SEE13_RS28700 or WP_000963846.1 | -
dCTP deaminase | CTP + Water + proton -> Ammonium + UTP | cytosol | 3.5.4.13 | WP_001234783.1 or SEE13_RS28275 | -
CTP Synthase (NH3) | ATP + Ammonium + UTP -> ADP + CTP + 2 proton + hydrogenphosphate | cytosol | 6.3.4.2 | SEE13_RS43575 or (WP_000207646.1 or SEE13_RS30145) | -
ribonucleoside-triphosphate reductase (CTP) | CTP + Reduced thioredoxin -> dCTP + Water + Oxidized thioredoxin | cytosol | 1.17.4.2 | SEE13_RS37425 | -
adenylate kinase (dCTP) | AMP + dCTP <-> ADP + dCDP | cytosol | - | 696866.4.217_17.peg | -
Cytidylate Kinase (dCMP) | ATP + dCMP <-> ADP + dCDP | cytosol | 2.7.4.13, 2.7.4.14, 2.7.4.25 | WP_000125007.1 or SEE13_RS35215 | -
Nucleoside-Diphosphate Kinase (ATP:dCDP) | ATP + dCDP <-> ADP + dCTP | cytosol | 2.7.4.6 | SEE13_RS28700 or WP_000963846.1 | -
dCTP deaminase | dCTP + Water + proton -> dUTP + Ammonium | cytosol | 3.5.4.13 | WP_001234783.1 or SEE13_RS28275 | -
adenylate kinase (dUTP) | AMP + dUTP <-> ADP + dUDP | cytosol | - | 696866.4.217_17.peg | -
Nucleoside-Diphosphate Kinase (ATP:dUDP) | ATP + dUDP <-> ADP + dUTP | cytosol | 2.7.4.6 | SEE13_RS28700 or WP_000963846.1 | -
ATP:dUMP Phosphotransferase | ATP + dUMP <-> ADP + dUDP | cytosol | 3.2.1.18 | SEE13_RS33090 or WP_000046966.1 | -
UTPcytidine 5-phosphotransferase | Cytidine + UTP -> CMP + proton + UDP | cytosol | 2.7.1.48 | SEE13_RS28280 or WP_000132082.1 or (SEE13_RS31415 or WP_000806786.1) | -
Nucleoside-Diphosphate Kinase (ATP:UDP) | ATP + UDP <-> ADP + UTP | cytosol | 2.7.4.6 | 696866.4.924_16.peg | -
ribonucleoside-triphosphate reductase (UTP) | Reduced thioredoxin + UTP -> dUTP + Water + Oxidized thioredoxin | cytosol | 1.17.4.2 | SEE13_RS37425 | -
Uridine triphosphate:AMP phosphotransferase | AMP + UTP <-> ADP + UDP | cytosol | 2.7.4.10 | 696866.4.217_17.peg | -
Ribonucleoside-Diphosphate Reductase (CDP) | CDP + Reduced thioredoxin -> dCDP + Water + Oxidized thioredoxin | cytosol | 1.17.4.1 | SEE13_RS29840 or (SEE13_RS42860 and SEE13_RS42865 and SEE13_RS42855) or SEE13_RS29845 | -
Deoxyguanylate Kinase (dGMP:ATP) | ATP + dGMP <-> ADP + dGDP | cytosol | 2.7.4.12, 2.7.4.13, 2.7.4.8 | (WP_000046966.1 or SEE13_RS33090) or (SEE13_RS33090 or WP_000046966.1) | -
adenylate kinase (dGTP) | AMP + dGTP <-> ADP + dGDP | cytosol | - | 696866.4.217_17.peg | -
Nucleoside-Diphosphate Kinase (ATP:dGDP) | ATP + dGDP <-> ADP + dGTP | cytosol | 2.7.4.6 | SEE13_RS28700 or WP_000963846.1 | -
Nucleoside triphosphate tripolyhydrolase | dGTP + Water -> Deoxyguanosine + triphosphate(5-) | cytosol | 3.1.5.1 | WP_000146451.1 | -
adenylate kinase (Inorganic triphosphate) | AMP + triphosphate(5-) <-> ADP + Diphosphate | cytosol | 2.7.4.3 | SEE13_RS25420 or WP_001220237.1 | -
Deoxyuridine Kinase (ATP:Deoxyuridine) | ATP + Deoxyuridine -> ADP + dUMP + proton | cytosol | 2.7.1.145, 2.7.1.21 | (WP_000068095.1 or SEE13_RS35795) or WP_001173663.1 | -
Thymidylate Synthase | dUMP + 5,10-Methylenetetrahydrofolate -> 7,8-Dihydrofolate + dTMP | cytosol | 2.1.1.45 | 696866.4.1518_20.peg | -
DTMP Kinase | ATP + dTMP -> ADP + dTDP | cytosol | 2.7.4.12, 2.7.4.13, 2.7.4.9 | WP_000535396.1 or SEE13_RS45825 | -
adenylate kinase (dTTP) | AMP + dTTP <-> ADP + dTDP | cytosol | - | 696866.4.217_17.peg | -
Nucleoside-Diphosphate Kinase (ATP:dTDP) | ATP + dTDP <-> ADP + dTTP | cytosol | 2.7.4.6 | SEE13_RS28700 or WP_000963846.1 | -
Deoxyuridine Phosphorylase | Deoxyuridine + hydrogenphosphate <-> 2-Deoxy-D-ribose 1-phosphate + uracil | cytosol | 2.4.2.1, 2.4.2.2, 2.4.2.3, 2.4.2.4 | SEE13_RS29460 or (WP_001119748.1 or WP_000224865.1) | -
guanosine-5-triphosphate,3-diphosphate diphosphatase | Guanosine 3-diphosphate 5-triphosphate + Water -> proton + hydrogenphosphate + Guanosine 3,5-bis(diphosphate) | cytosol | 3.6.1.40 | SEE13_RS30790 or WP_001089447.1 | -
guanosine-3,5-bis(diphosphate) 3-diphosphatase | Water + Guanosine 3,5-bis(diphosphate) -> GDP + Diphosphate | cytosol | 3.1.7.2 | SEE13_RS33100 or SEE13_RS31315 | -
Inosine hydrolase | Water + Inosine -> Hypoxanthine + D-ribose | cytosol | 3.2.2.8 | SEE13_RS29085 | -
Nucleoside-Diphosphate Kinase (ATP:GDP) | ATP + GDP <-> ADP + GTP | cytosol | 2.7.4.6 | SEE13_RS28700 or WP_000963846.1 | -
Nucleoside-Diphosphate Kinase (ATP:DIDP) | ATP + dIDP <-> ADP + dITP(4-) | cytosol | 2.7.4.6 | WP_000963846.1 | -
ATP:nucleoside-phosphate phosphotransferase | ATP + Nucleoside phosphate <-> ADP + Nucleoside diphosphate | cytosol | - | SEE13_RS33090 or WP_000046966.1 | -
5-Nucleotidase (dAMP) | dAMP(2-) + Water -> 2-deoxyadenosine + hydrogenphosphate | cytosol | 3.1.3.5, 3.1.3.89 | SEE13_RS29175 or SEE13_RS27885 | -
Deoxyadenosine Deaminase | 2-deoxyadenosine + Water + proton -> Deoxyinosine + Ammonium | cytosol | 3.5.4.4 | SEE13_RS42340 or WP_000565571.1 | -
5-Nucleotidase (AMP) | AMP + Water -> Adenosine + hydrogenphosphate | cytosol | 3.1.3.5 | SEE13_RS29175 or SEE13_RS27885 | -
Adenosine Kinase | Adenosine + ATP -> ADP + AMP + proton | cytosol | 2.7.1.20, 2.7.1.74 | WP_001270913.1 or SEE13_RS44185 | -
5-Nucleotidase (dGMP) | dGMP + Water -> Deoxyguanosine + hydrogenphosphate | cytosol | 3.1.3.5, 3.1.3.89 | SEE13_RS27885 or SEE13_RS29175 | -
3, 5-Cyclic-Nucleotide Phosphodiesterase | 3,5-cyclic GMP(1-) + Water -> GMP + proton | cytosol | 3.1.4.17, 3.1.4.35 | SEE13_RS27310 | -
Guanylate Kinase (GMP:ATP) | ATP + GMP <-> ADP + GDP | cytosol | 2.7.4.8 | (WP_000046966.1 or SEE13_RS33090) or (SEE13_RS33090 or WP_000046966.1) | -
guanylate kinase (GMPdATP) | dATP + GMP <-> dADP + GDP | cytosol | 2.7.4.8 | SEE13_RS33090 or WP_000046966.1 | -
adenylate kinase (dATP) | AMP + dATP <-> ADP + dADP | cytosol | - | 696866.4.217_17.peg | -
Nucleoside-Diphosphate Kinase (ATP:dADP) | ATP + dADP <-> ADP + dATP | cytosol | 2.7.4.6 | SEE13_RS28700 or WP_000963846.1 | -
ATP:AMP Phosphotransferase Ec:2.7.4.11 | ATP + dAMP(2-) <-> ADP + dADP | cytosol | 2.7.4.11 | WP_001220237.1 or SEE13_RS25420 | -
GMP Reductase | GMP + 2 proton + Nicotinamide adenine dinucleotide phosphate - reduced -> IMP + Nicotinamide adenine dinucleotide phosphate + Ammonium | cytosol | 1.7.1.7 | 696866.4.4247.peg | -
Adenylosuccinate Synthase | L-aspartate + GTP + IMP -> N6-(1,2-Dicarboxyethyl)-AMP + GDP + 2 proton + hydrogenphosphate | cytosol | 6.3.4.4 | 696866.4.2730.peg | -
IMP Dehydrogenase | Water + IMP + Nicotinamide adenine dinucleotide -> proton + Nicotinamide adenine dinucleotide - reduced + Xanthosine 5-phosphate | cytosol | 1.1.1.205 | 696866.4.3182_19.peg | -
GMP Synthase | ATP + L-glutamine + Water + Xanthosine 5-phosphate -> AMP + L-glutamate + GMP + 2 proton + Diphosphate | cytosol | 6.3.5.2 | 696866.4.3183_17.peg | -
5-Nucleotidase (GMP) | GMP + Water -> Guanosine + hydrogenphosphate | cytosol | 3.1.3.5 | SEE13_RS27885 or SEE13_RS29175 | -
Guanosine ribohydrolase | Guanosine + Water -> Guanine + D-ribose | cytosol | 3.2.2.1 | SEE13_RS29085 | -
guanosine kinase | ATP + Guanosine -> ADP + GMP + proton | cytosol | 2.7.1.73 | SEE13_RS25405 | -
Guanosine Aminohydrolase | Guanosine + Water + proton <-> Ammonium + xanthosine | cytosol | 3.5.4.15 | SEE13_RS28055 | -
Xanthosine hydrolase | Water + xanthosine -> D-ribose + Xanthine | cytosol | 3.2.2.8 | SEE13_RS29085 | -
5-Nucleotidase (XMP) | Water + Xanthosine 5-phosphate -> hydrogenphosphate + xanthosine | cytosol | 3.1.3.5 | SEE13_RS27885 or SEE13_RS29175 | -
Ribonucleoside-Diphosphate Reductase (ADP) | ADP + Reduced thioredoxin -> dADP + Water + Oxidized thioredoxin | cytosol | 1.17.4.1 | SEE13_RS29840 or (SEE13_RS42860 and SEE13_RS42855 and SEE13_RS42865) or SEE13_RS29845 | -
Ribonucleoside-Diphosphate Reductase (GDP) | GDP + Reduced thioredoxin -> dGDP + Water + Oxidized thioredoxin | cytosol | 1.17.4.1 | SEE13_RS29840 or (SEE13_RS42860 and SEE13_RS42865 and SEE13_RS42855) or SEE13_RS29845 | -
Ribonucleoside-Diphosphate Reductase (UDP) | Reduced thioredoxin + UDP -> dUDP + Water + Oxidized thioredoxin | cytosol | 1.17.4.1 | SEE13_RS29840 or (SEE13_RS42865 and SEE13_RS42855 and SEE13_RS42860) or SEE13_RS29845 | -
ribonucleoside-triphosphate reductase (ATP) | ATP + Reduced thioredoxin -> dATP + Water + Oxidized thioredoxin | cytosol | 1.17.4.2 | SEE13_RS37425 | -
ribonucleoside-triphosphate reductase (GTP) | GTP + Reduced thioredoxin -> dGTP + Water + Oxidized thioredoxin | cytosol | 1.17.4.2 | SEE13_RS37425 | -
Sulfate Adenylyltransferase | ATP + proton + sulfate -> 5-adenylyl sulfate(2-) + Diphosphate | cytosol | 2.7.7.4 | 696866.4.4098_9.peg or 696866.4.4099_10.peg | -
Adenylyl-Sulfate Kinase | 5-adenylyl sulfate(2-) + ATP -> ADP + proton + Phosphoadenosine phosphosulfate | cytosol | 2.7.1.25 | 696866.4.4097.peg | -
3, 5-Bisphosphate Nucleotidase (Paps) | Water + Phosphoadenosine phosphosulfate -> 5-adenylyl sulfate(2-) + hydrogenphosphate | cytosol | 3.1.3.7 | WP_001241922.1 | -
Thymidine Kinase (ATP:Thymidine) | ATP + Thymidine -> ADP + dTMP + proton | cytosol | 2.7.1.145, 2.7.1.21 | (WP_000068095.1 or SEE13_RS35795) or WP_001173663.1 | -
UMP Kinase | ATP + UMP <-> ADP + UDP | cytosol | 2.7.4.14, 2.7.4.22, 2.7.4.4 | (WP_001220237.1 or SEE13_RS25420) or (SEE13_RS33090 or WP_000046966.1) | -
ITPcytidine 5-phosphotransferase | Cytidine + ITP(3-) -> CMP + proton + IDP(3-) | cytosol | 2.7.4.14 | (WP_000125007.1 or SEE13_RS35215) or (SEE13_RS31415 or WP_000806786.1) | -
Nucleoside-Diphosphate Kinase (ATP:IDP) | ATP + IDP(3-) <-> ADP + ITP(3-) | cytosol | 2.7.4.6 | SEE13_RS28700 or WP_000963846.1 | -

Genes: WP_000589389.1, SEE13_RS37280, 696866.4.217_17.peg, SEE13_RS25420, WP_001220237.1, SEE13_RS30665, WP_000281718.1, SEE13_RS34005, WP_001270913.1, SEE13_RS44185, SEE13_RS27320, 696866.4.4097.peg, 696866.4.2730.peg, WP_000428191.1, SEE13_RS46360, SEE13_RS44455, SEE13_RS37285, WP_001241922.1, SEE13_RS27310, SEE13_RS43575, WP_000207646.1, SEE13_RS30145, SEE13_RS28280, WP_000132082.1, SEE13_RS31415, WP_000806786.1, WP_000125007.1, SEE13_RS35215, SEE13_RS42340, WP_000565571.1, WP_001234783.1, SEE13_RS28275, WP_000046966.1, SEE13_RS33090, WP_000535396.1, SEE13_RS45825, WP_000068095.1, SEE13_RS35795, WP_001173663.1, SEE13_RS29460, WP_001119748.1, WP_000224865.1, 696866.4.4247.peg, 696866.4.3183_17.peg, SEE13_RS29085, SEE13_RS25405, SEE13_RS30790, WP_001089447.1, 696866.4.3182_19.peg, SEE13_RS28700, WP_000963846.1, 696866.4.924_16.peg, SEE13_RS27885, SEE13_RS29175, WP_000146451.1, SEE13_RS33100, SEE13_RS31315, SEE13_RS31265, SEE13_RS29840, SEE13_RS42860, SEE13_RS42855, SEE13_RS42865, SEE13_RS29845, SEE13_RS37425, 696866.4.4098_9.peg, 696866.4.4099_10.peg, 696866.4.1518_20.peg, SEE13_RS28055